Pathway: Butanoate metabolism - Arsenophonus apicola aApi_AU
KEGG pathway aapc00650
Organism: Arsenophonus apicola aApi_AU (Prokaryotes > Bacteria > Enterobacteria > Arsenophonus)
Projected from a reference pathway through KEGG orthologs, so not all of it need apply to this organism.
Only part of this genome's gene assignments is listed here.
Class: Metabolism > Carbohydrate metabolism

Reactions
- Succinate semialdehyde => Succinate. Succinate semialdehyde + NAD+ + H2O <=> Succinate + NADH + H+ (R00713, EC 1.2.1.16). Catalysed by succinate-semialdehyde dehydrogenase / glutarate-semialdehyde dehydrogenase: QG404_11655.
- Succinate semialdehyde => Succinate. Succinate semialdehyde + NADP+ + H2O <=> Succinate + NADPH + H+ (R00714, EC 1.2.1.16, 1.2.1.79). Catalysed by succinate-semialdehyde dehydrogenase / glutarate-semialdehyde dehydrogenase: QG404_11655.
- Succinate <=> Fumarate. Quinone + Succinate <=> Hydroquinone + Fumarate (R02164, EC 1.3.5.1). Catalysed by succinate dehydrogenase flavoprotein subunit: sdhA (QG404_10640); succinate dehydrogenase iron-sulfur subunit: QG404_10635; succinate dehydrogenase cytochrome b subunit: sdhC (QG404_10650); succinate dehydrogenase membrane anchor subunit: sdhD (QG404_10645); succinate dehydrogenase flavoprotein subunit: frdA (QG404_13430); succinate dehydrogenase iron-sulfur subunit: QG404_13435; succinate dehydrogenase subunit C: frdC (QG404_13440); succinate dehydrogenase subunit D: frdD (QG404_13445).
- Pyruvate => (S)-2-Acetolactate. (S)-2-Acetolactate + CO2 <=> 2 Pyruvate (R00226, EC 2.2.1.6). Catalysed by acetolactate synthase I/II/III large subunit: ilvG (QG404_01975), QG404_08865; acetolactate synthase II small subunit: ilvM (QG404_01980).
- Pyruvate => Acetyl-CoA. 2 Reduced ferredoxin + Acetyl-CoA + CO2 + 2 H+ <=> 2 Oxidized ferredoxin + Pyruvate + CoA (R01196, EC 1.2.7.1). Catalysed by pyruvate-ferredoxin/flavodoxin oxidoreductase: nifJ (QG404_06030).
- Butanal => Butanoyl-CoA. Butanal + CoA + NAD+ <=> Butanoyl-CoA + NADH + H+ (R01172, EC 1.2.1.10). Catalysed by acetaldehyde dehydrogenase / alcohol dehydrogenase: adhE (QG404_08205).
- Crotonoyl-CoA <=> (S)-3-Hydroxybutanoyl-CoA. (S)-3-Hydroxybutanoyl-CoA <=> Crotonoyl-CoA + H2O (R03026, EC 4.2.1.17). Catalysed by 3-hydroxyacyl-CoA dehydrogenase / enoyl-CoA hydratase / 3-hydroxybutyryl-CoA epimerase: fadJ (QG404_06110); 3-hydroxyacyl-CoA dehydrogenase / enoyl-CoA hydratase / 3-hydroxybutyryl-CoA epimerase / enoyl-CoA isomerase: fadB (QG404_12210).
- (S)-3-Hydroxybutanoyl-CoA <=> Acetoacetyl-CoA. (S)-3-Hydroxybutanoyl-CoA + NAD+ <=> Acetoacetyl-CoA + NADH + H+ (R01975, EC 1.1.1.35). Catalysed by 3-hydroxyacyl-CoA dehydrogenase / enoyl-CoA hydratase / 3-hydroxybutyryl-CoA epimerase: fadJ; 3-hydroxyacyl-CoA dehydrogenase / enoyl-CoA hydratase / 3-hydroxybutyryl-CoA epimerase / enoyl-CoA isomerase: fadB.
- (S)-3-Hydroxybutanoyl-CoA <=> (R)-3-Hydroxybutanoyl-CoA (R03276, EC 5.1.2.3). Catalysed by 3-hydroxyacyl-CoA dehydrogenase / enoyl-CoA hydratase / 3-hydroxybutyryl-CoA epimerase: fadJ; 3-hydroxyacyl-CoA dehydrogenase / enoyl-CoA hydratase / 3-hydroxybutyryl-CoA epimerase / enoyl-CoA isomerase: fadB.
